56425.4 (emmamglass/ProbioticsAndWomensHealth): Naphthalene degradation
Organism: Mycobacterium bohemicum
7 reactions and 20 genes.
The model file names no subsystems; reactions are grouped by the subsystem or pathway that their identifiers have in BiGG, VMH, KEGG or MetaCyc, so a group may be only a fragment of its pathway.
The model names genes by KEGG entries, such as mit:OCO_26870. These are probably homologs, not this organism's own genes.

- (2-Naphthyl)methanol + NAD ⇌ 2-Naphthaldehyde + NADH + H+ in the cytosol. Alcohol:Nad+ Oxidoreductase (EC 1.1.1.1), encoded by mit:OCO_26870 or mnv:MNVI_44860 or pact:CA264_20025 or mter:4434518_03589 or paj:PAJ_1939 or mmi:MMAR_2782 or msm:MSMEG_6616 or toy:FO059_07865 or mpa:MAP_0595c or tvo:TVG1348694 or mdx:BTO20_12475 or gpo:GPOL_c28920 or rpb:RPB_1148 or rpy:Y013_06250 or bxe:Bxe_C1266 or bts:Btus_1061 or efa:EF0111.
- 1-Naphthalenemethanol + NAD ⇌ 1-Naphthaldehyde + NADH + H+ in the cytosol. 1-Hydroxymethylnaphthalene:Nad+ Oxidoreductase (EC 1.1.1.1), encoded by mit:OCO_26870 or mnv:MNVI_44860 or pact:CA264_20025 or mter:4434518_03589 or paj:PAJ_1939 or mmi:MMAR_2782 or msm:MSMEG_6616 or toy:FO059_07865 or mpa:MAP_0595c or tvo:TVG1348694 or mdx:BTO20_12475 or gpo:GPOL_c28920 or rpb:RPB_1148 or rpy:Y013_06250 or bxe:Bxe_C1266 or bts:Btus_1061 or efa:EF0111.
- m-Cresotic acid + NADH + O2 + 2 H+ → 4-Methylcatechol + H2O + NAD + CO2 in the cytosol. Salicylate,Nadh:Oxygen Oxidoreductase (1-Hydroxylating,Decarboxylating) (EC 1.14.13.1), encoded by abs:AZOBR_p480008 or phn:PAEH1_03545.
- 3-Methylsalicylate + NADH + O2 + 2 H+ → 3-Methylcatechol + H2O + NAD + CO2 in the cytosol. Salicylate,Nadh:Oxygen Oxidoreductase (1-Hydroxylating,Decarboxylating) (EC 1.14.13.1), encoded by abs:AZOBR_p480008 or phn:PAEH1_03545.
- 4-Hydroxymethylsalicylate + NADH + O2 + 2 H+ → 4-Hydroxymethylcatechol + H2O + NAD + CO2 in the cytosol. Salicylate,Nadh:Oxygen Oxidoreductase (1-Hydroxylating,Decarboxylating) (EC 1.14.13.1), encoded by abs:AZOBR_p480008 or phn:PAEH1_03545.
- NADH + O2 + H+ + SALC → Gentisate + H2O + NAD in the cytosol. rxn07523 (EC 1.14.13.-, 1.14.13.172), encoded by rta:Rta_25980.
- NADPH + O2 + H+ + SALC → H2O + NADP + Gentisate in the cytosol. Salicylate,Nadph:Oxygen Oxidoreductase (5-Hydroxylating) (EC 1.14.13.-), encoded by rta:Rta_25980.

Genes: mit:OCO_26870, mnv:MNVI_44860, pact:CA264_20025, mter:4434518_03589, paj:PAJ_1939, mmi:MMAR_2782, msm:MSMEG_6616, toy:FO059_07865, mpa:MAP_0595c, tvo:TVG1348694, mdx:BTO20_12475, gpo:GPOL_c28920, rpb:RPB_1148, rpy:Y013_06250, bxe:Bxe_C1266, bts:Btus_1061, efa:EF0111, abs:AZOBR_p480008, phn:PAEH1_03545, rta:Rta_25980